Heme synthesis in Streptococcus mutans 3SN1
Subsystem of AGORA2 Streptococcus mutans 3SN1, a genome-scale metabolic model of Streptococcus mutans 3SN1, version 2.01. It holds 7 reactions and 2 genes.

1. Ferrochelatase, Cytosol
   Fe2+ + Protoporphyrin -> 2 proton + Protoheme  (cytosol)
   Genes: SMU26_RS09040
   MetaNetX MNXR70157

2. glutamate-1-semialdehyde aminotransferase, EC 5.4.3.8
   L-Glutamate 1-semialdehyde <-> 5-Amino-4-oxopentanoate  (cytosol)
   MetaNetX MNXR2422

3. Porphobilinogen Synthase, EC 4.2.1.24
   2 5-Amino-4-oxopentanoate -> 2 Water + proton + Porphobilinogen  (cytosol)
   Rhea 24067; KEGG R00036; MetaNetX MNXR103095

4. Hydroxymethylbilane Synthase, EC 2.5.1.61, 4.3.1.8
   Water + 4 Porphobilinogen -> Hydroxymethylbilane + 4 Ammonium  (cytosol)
   Rhea 13188; KEGG R00084; MetaNetX MNXR100658

5. Uroporphyrinogen-Iii Synthase, EC 4.2.1.75
   Hydroxymethylbilane -> Water + Uroporphyrinogen III  (cytosol)
   KEGG R03165; MetaNetX MNXR105139

6. Uroporphyrinogen Decarboxylase (Uroporphyrinogen Iii), EC 4.1.1.37
   4 proton + Uroporphyrinogen III -> 4 Carbon dioxide + Coproporphyrinogen III  (cytosol)
   KEGG R03197; MetaNetX MNXR105140

7. Coproporphyrinogen Oxidase (O2 Required), EC 1.3.3.3
   Coproporphyrinogen III + 2 proton + O2 -> 2 Carbon dioxide + 2 Water + Protoporphyrinogen IX  (cytosol)
   Genes: SMU26_RS05965
   Rhea 18260; KEGG R03220; MetaNetX MNXR96880

Genes: SMU26_RS05965, SMU26_RS09040